Pathway: Sphingolipid metabolism - Mycobacterium tuberculosis Erdman = ATCC 35801
KEGG pathway mtn00600
Organism: Mycobacterium tuberculosis Erdman = ATCC 35801 (Prokaryotes > Bacteria > Actinomycetota > Mycobacterium)
Projected from a reference pathway through KEGG orthologs, so not all of it need apply to this organism.
Class: Metabolism > Lipid metabolism

## Reactions
- N-Acylsphingosine => Sphingosine. N-Acylsphingosine + H2O <=> Fatty acid + Sphingosine (R01494, EC 3.5.1.23). Catalysed by neutral ceramidase: ERDMAN_0740.
- Dihydroceramide => Sphinganine. Dihydroceramide + H2O <=> Fatty acid + Sphinganine (R06518, EC 3.5.1.23). Catalysed by neutral ceramidase: ERDMAN_0740.
- Phytoceramide => Phytosphingosine. Phytoceramide + H2O <=> Fatty acid + Phytosphingosine (R06528, EC 3.5.1.23). Catalysed by neutral ceramidase: ERDMAN_0740.
